Tryptophan metabolism in Comamonas kerstersii (metagenomic species pangenome msp_1205)
Subsystem of Gut microbiome atlas model msp_1205, a genome-scale metabolic model of Comamonas kerstersii (metagenomic species pangenome msp_1205). It holds 13 reactions.
The model file names no subsystems; reactions are grouped by the subsystem or pathway that their identifiers have in BiGG, VMH, KEGG or MetaCyc, so a group may be only a fragment of its pathway.

1. L-Tryptophan:oxygen 2-oxidoreductase(decarboxylating) (rxn00479), EC 1.13.12.3
   O2 + L-Tryptophan → H2O + CO2 + Indole-3-acetamide  (cytosol)

2. Indole-3-acetamide amidohydrolase (rxn02222), EC 3.5.1.4
   H2O + Indole-3-acetamide → NH3 + Indoleacetate  (cytosol)

3. 3-Indoleacetonitrile aminohydrolase (rxn02219), EC 3.5.5.1
   2 H2O + 3-Indoleacetonitrile ⇌ NH3 + Indoleacetate  (cytosol)

4. N-Formylanthranilate amidohydrolase (rxn00729), EC 3.5.1.9
   H2O + Formylanthranilate ⇌ Formate + H+ + Anthranilate  (cytosol)

5. N-Formyl-L-kynurenine amidohydrolase (rxn01437), EC 3.5.1.9
   H2O + N-Formylkynurenine ⇌ Formate + H+ + L-Kynurenine  (cytosol)

6. Aryl-formylamine amidohydrolase (rxn03362), EC 3.5.1.9
   H2O + 5-Hydroxy-N-formylkynurenine ⇌ Formate + H+ + 5-Hydroxykynurenine  (cytosol)

7. 2-Oxoadipate:lipoamde 2-oxidoreductase(decarboxylating and (rxn01418), EC 1.2.4.2, 1.8.1.4, 2.3.1.61
   NAD + CoA + 2-Oxoadipate → NADH + CO2 + Glutaryl-CoA  (cytosol)

8. Tryptamine:oxygen oxidoreductase(deaminating)(flavin-containing) (rxn01564), EC 1.4.3.4, 1.4.3.6, 1.4.3.22
   H2O + O2 + Tryptamine → NH3 + H2O2 + Indoleacetaldehyde  (cytosol)

9. 5-Hydroxytryptamine:oxygen (rxn02081), EC 1.4.3.4
   H2O + O2 + Serotonin → NH3 + H2O2 + 5-Hydroxyindoleacetaldehyde  (cytosol)

10. 3-Hydroxykynurenamine:oxygen (rxn03358), EC 1.4.3.4
   O2 + 3-Hydroxykynurenamine → NH3 + H2O2 + Quinoline-4,8-diol  (cytosol)

11. 5-Hydroxykynurenamine:oxygen (rxn03359), EC 1.4.3.4
   O2 + 5-Hydroxykynurenamine → NH3 + H2O2 + Quinoline-4,6-diol  (cytosol)

12. Substrate,reduced-flaboprotein:oxygen oxidoreductase (rxn06427), EC 1.14.14.1
   O2 + Melatonin + Reduced flavoprotein ⇌ H2O + 6-Hydroxymelatonin + Oxidized flavoprotein  (cytosol)

13. Hydorogen-peroxide:hydrogen-peroxide oxidoreductase (rxn11962), EC 1.11.1.6
   4 O2 + 2 3-Hydroxyanthranilate → 2 H2O2 + 2 O2- + Cinnavalininate  (cytosol)